iYL1228 strain model KP12782: Glycerophospholipid Metabolism (part 2 of 2)
Organism: Klebsiella pneumoniae strain KP12782
197 reactions and 20 genes.

102. Cardiolipin synthase (periplasmic, n-C16:0)
   2 Phosphatidylglycerol (dihexadecanoyl, n-C16:0) <-> Cardiolipin (tetrahexadecanoyl, n-C16:0) + Glycerol  (periplasm)
   Genes: ybhO [KPN_00817] or cls [KPN_02190]

103. Cardiolipin synthase (periplasmic, n-C16:1)
   2 Phosphatidylglycerol (dihexadec-9-enoyl, n-C16:1) <-> Cardiolipin (tetrahexadec-9-enoyl, n-C16:1) + Glycerol  (periplasm)
   Genes: ybhO [KPN_00817] or cls [KPN_02190]

104. Cardiolipin synthase (periplasmic, n-C18:0)
   2 Phosphatidylglycerol (dioctadecanoyl, n-C18:0) <-> Cardiolipin (tetraoctadecanoyl, n-C18:0) + Glycerol  (periplasm)
   Genes: ybhO [KPN_00817] or cls [KPN_02190]

105. Cardiolipin synthase (periplasmic, n-C18:1)
   2 Phosphatidylglycerol (dioctadec-11-enoyl, n-C18:1) <-> Cardiolipin (tetraoctadec-11-enoyl, n-C18:1) + Glycerol  (periplasm)
   Genes: cls [KPN_02190] or ybhO [KPN_00817]

106. Glycerophosphodiester phosphodiesterase (Glycerophosphoinositol), EC 3.1.4.44
   Sn-Glycero-3-phospho-1-inositol + H2O -> Glycerol 3-phosphate + H+ + Myo-Inositol  (cytosol)
   Genes: ugpQ [KPN_03809]

107. Glycerophosphodiester phosphodiesterase (Glycerophosphoinositol), EC 3.1.4.44
   Sn-Glycero-3-phospho-1-inositol + H2O -> Glycerol 3-phosphate + H+ + Myo-Inositol  (periplasm)
   Genes: glpQ [KPN_02645]

108. Lysophospholipase L2 (2-acylglycerophosphotidate, n-C12:0), EC 3.1.1.5
   2-dodecanoyl-sn-glycerol 3-phosphate + H2O -> Dodecanoate (n-C12:0) + Glycerol 3-phosphate + 2 H+  (cytosol)
   Genes: pldB [KPN_04321]

109. 2-acyl-glycerophospho-ethanolamine acyltransferase (n-C12:0)
   2-Acyl-sn-glycero-3-phosphoethanolamine (n-C12:0) + ATP C10H12N5O13P3 + Dodecanoate (n-C12:0) -> AMP C10H12N5O7P + Phosphatidylethanolamine (didodecanoyl, n-C12:0) + Diphosphate  (cytosol)
   Genes: aas [KPN_03245]

110. 2-acyl-glycerophospho-glycerol acyltransferase (n-C12:0)
   2-Acyl-sn-glycero-3-phosphoglycerol (n-C12:0) + ATP C10H12N5O13P3 + Dodecanoate (n-C12:0) -> AMP C10H12N5O7P + Phosphatidylglycerol (didodecanoyl, n-C12:0) + Diphosphate  (cytosol)
   Genes: aas [KPN_03245]

111. Lysophospholipase L2 (2-acylglycerophosphotidate, n-C14:0), EC 3.1.1.5
   2-tetradecanoyl-sn-glycerol 3-phosphate + H2O -> Glycerol 3-phosphate + 2 H+ + Tetradecanoate (n-C14:0)  (cytosol)
   Genes: pldB [KPN_04321]

112. 2-acyl-glycerophospho-ethanolamine acyltransferase (n-C14:0)
   2-Acyl-sn-glycero-3-phosphoethanolamine (n-C14:0) + ATP C10H12N5O13P3 + Tetradecanoate (n-C14:0) -> AMP C10H12N5O7P + Phosphatidylethanolamine (ditetradecanoyl, n-C14:0) + Diphosphate  (cytosol)
   Genes: aas [KPN_03245]

113. 2-acyl-glycerophospho-glycerol acyltransferase (n-C14:0)
   2-Acyl-sn-glycero-3-phosphoglycerol (n-C14:0) + ATP C10H12N5O13P3 + Tetradecanoate (n-C14:0) -> AMP C10H12N5O7P + Phosphatidylglycerol (ditetradecanoyl, n-C14:0) + Diphosphate  (cytosol)
   Genes: aas [KPN_03245]

114. Lysophospholipase L2 (2-acylglycerophosphotidate, n-C14:1), EC 3.1.1.5
   2-tetradec-7-enoyl-sn-glycerol 3-phosphate + H2O -> Glycerol 3-phosphate + 2 H+ + Tetradecenoate (n-C14:1)  (cytosol)
   Genes: pldB [KPN_04321]

115. 2-acyl-glycerophospho-ethanolamine acyltransferase (n-C14:1)
   2-Acyl-sn-glycero-3-phosphoethanolamine (n-C14:1) + ATP C10H12N5O13P3 + Tetradecenoate (n-C14:1) -> AMP C10H12N5O7P + Phosphatidylethanolamine (ditetradec-7-enoyl, n-C14:1) + Diphosphate  (cytosol)
   Genes: aas [KPN_03245]

116. 2-acyl-glycerophospho-glycerol acyltransferase (n-C14:1)
   2-Acyl-sn-glycero-3-phosphoglycerol (n-C14:1) + ATP C10H12N5O13P3 + Tetradecenoate (n-C14:1) -> AMP C10H12N5O7P + Phosphatidylglycerol (ditetradec-7-enoyl, n-C14:1) + Diphosphate  (cytosol)
   Genes: aas [KPN_03245]

117. Lysophospholipase L2 (2-acylglycerophosphotidate, n-C16:0), EC 3.1.1.5
   2-hexadecanoyl-sn-glycerol 3-phosphate + H2O -> Glycerol 3-phosphate + 2 H+ + Hexadecanoate (n-C16:0)  (cytosol)
   Genes: pldB [KPN_04321]

118. 2-acyl-glycerophospho-ethanolamine acyltransferase (n-C16:0), EC 2.3.1.40
   2-Acyl-sn-glycero-3-phosphoethanolamine (n-C16:0) + ATP C10H12N5O13P3 + Hexadecanoate (n-C16:0) -> AMP C10H12N5O7P + Phosphatidylethanolamine (dihexadecanoyl, n-C16:0) + Diphosphate  (cytosol)
   Genes: aas [KPN_03245]

119. 2-acyl-glycerophospho-glycerol acyltransferase (n-C16:0)
   2-Acyl-sn-glycero-3-phosphoglycerol (n-C16:0) + ATP C10H12N5O13P3 + Hexadecanoate (n-C16:0) -> AMP C10H12N5O7P + Phosphatidylglycerol (dihexadecanoyl, n-C16:0) + Diphosphate  (cytosol)
   Genes: aas [KPN_03245]

120. Lysophospholipase L2 (2-acylglycerophosphotidate, n-C16:1)
   2-hexadec-9-enoyl-sn-glycerol 3-phosphate + H2O -> Glycerol 3-phosphate + 2 H+ + Hexadecenoate (n-C16:1)  (cytosol)
   Genes: pldB [KPN_04321]

121. 2-acyl-glycerophospho-ethanolamine acyltransferase (n-C16:1)
   2-Acyl-sn-glycero-3-phosphoethanolamine (n-C16:1) + ATP C10H12N5O13P3 + Hexadecenoate (n-C16:1) -> AMP C10H12N5O7P + Phosphatidylethanolamine (dihexadec-9enoyl, n-C16:1) + Diphosphate  (cytosol)
   Genes: aas [KPN_03245]

122. 2-acyl-glycerophospho-glycerol acyltransferase (n-C16:1)
   2-Acyl-sn-glycero-3-phosphoglycerol (n-C16:1) + ATP C10H12N5O13P3 + Hexadecenoate (n-C16:1) -> AMP C10H12N5O7P + Phosphatidylglycerol (dihexadec-9-enoyl, n-C16:1) + Diphosphate  (cytosol)
   Genes: aas [KPN_03245]

123. Lysophospholipase L2 (2-acylglycerophosphotidate, n-C18:0), EC 3.1.1.5
   2-octadecanoyl-sn-glycerol 3-phosphate + H2O -> Glycerol 3-phosphate + 2 H+ + Octadecanoate (n-C18:0)  (cytosol)
   Genes: pldB [KPN_04321]

124. 2-acyl-glycerophospho-ethanolamine acyltransferase (n-C18:0), EC 2.3.1.40
   2-Acyl-sn-glycero-3-phosphoethanolamine (n-C18:0) + ATP C10H12N5O13P3 + Octadecanoate (n-C18:0) -> AMP C10H12N5O7P + Phosphatidylethanolamine (dioctadecanoyl, n-C18:0) + Diphosphate  (cytosol)
   Genes: aas [KPN_03245]

125. 2-acyl-glycerophospho-glycerol acyltransferase (n-C18:0)
   2-Acyl-sn-glycero-3-phosphoglycerol (n-C18:0) + ATP C10H12N5O13P3 + Octadecanoate (n-C18:0) -> AMP C10H12N5O7P + Phosphatidylglycerol (dioctadecanoyl, n-C18:0) + Diphosphate  (cytosol)
   Genes: aas [KPN_03245]

126. Lysophospholipase L2 (2-acylglycerophosphotidate, n-C18:1)
   2-octadec-11-enoyl-sn-glycerol 3-phosphate + H2O -> Glycerol 3-phosphate + 2 H+ + Octadecenoate (n-C18:1)  (cytosol)
   Genes: pldB [KPN_04321]

127. 2-acyl-glycerophospho-ethanolamine acyltransferase (n-C18:1)
   2-Acyl-sn-glycero-3-phosphoethanolamine (n-C18:1) + ATP C10H12N5O13P3 + Octadecenoate (n-C18:1) -> AMP C10H12N5O7P + Phosphatidylethanolamine (dioctadec-11-enoyl, n-C18:1) + Diphosphate  (cytosol)
   Genes: aas [KPN_03245]

128. 2-acyl-glycerophospho-glycerol acyltransferase (n-C18:1)
   2-Acyl-sn-glycero-3-phosphoglycerol (n-C18:1) + ATP C10H12N5O13P3 + Octadecenoate (n-C18:1) -> AMP C10H12N5O7P + Phosphatidylglycerol (dioctadec-11-enoyl, n-C18:1) + Diphosphate  (cytosol)
   Genes: aas [KPN_03245]

129. Lysophospholipase L2 (2-acylglycerophosphoethanolamine, n-C12:0)
   2-Acyl-sn-glycero-3-phosphoethanolamine (n-C12:0) + H2O -> Dodecanoate (n-C12:0) + Sn-Glycero-3-phosphoethanolamine + H+  (cytosol)
   Genes: pldB [KPN_04321]

130. Lysophospholipase L2 (2-acylglycerophosphoethanolamine, n-C14:0)
   2-Acyl-sn-glycero-3-phosphoethanolamine (n-C14:0) + H2O -> Sn-Glycero-3-phosphoethanolamine + H+ + Tetradecanoate (n-C14:0)  (cytosol)
   Genes: pldB [KPN_04321]

131. Lysophospholipase L2 (2-acylglycerophosphoethanolamine, n-C14:1)
   2-Acyl-sn-glycero-3-phosphoethanolamine (n-C14:1) + H2O -> Sn-Glycero-3-phosphoethanolamine + H+ + Tetradecenoate (n-C14:1)  (cytosol)
   Genes: pldB [KPN_04321]

132. Lysophospholipase L2 (2-acylglycerophosphoethanolamine, n-C16:0), EC 3.1.1.5
   2-Acyl-sn-glycero-3-phosphoethanolamine (n-C16:0) + H2O -> Sn-Glycero-3-phosphoethanolamine + H+ + Hexadecanoate (n-C16:0)  (cytosol)
   Genes: pldB [KPN_04321]

133. Lysophospholipase L2 (2-acylglycerophosphoethanolamine, n-C16:1)
   2-Acyl-sn-glycero-3-phosphoethanolamine (n-C16:1) + H2O -> Sn-Glycero-3-phosphoethanolamine + H+ + Hexadecenoate (n-C16:1)  (cytosol)
   Genes: pldB [KPN_04321]

134. Lysophospholipase L2 (2-acylglycerophosphoethanolamine, n-C18:0), EC 3.1.1.5
   2-Acyl-sn-glycero-3-phosphoethanolamine (n-C18:0) + H2O -> Sn-Glycero-3-phosphoethanolamine + H+ + Octadecanoate (n-C18:0)  (cytosol)
   Genes: pldB [KPN_04321]

135. Lysophospholipase L2 (2-acylglycerophosphoethanolamine, n-C18:1)
   2-Acyl-sn-glycero-3-phosphoethanolamine (n-C18:1) + H2O -> Sn-Glycero-3-phosphoethanolamine + H+ + Octadecenoate (n-C18:1)  (cytosol)
   Genes: pldB [KPN_04321]

136. Lysophospholipase L2 (2-acylglycerophosphoglycerol, n-C12:0)
   2-Acyl-sn-glycero-3-phosphoglycerol (n-C12:0) + H2O -> Dodecanoate (n-C12:0) + Glycerophosphoglycerol + H+  (cytosol)
   Genes: pldB [KPN_04321]

137. Lysophospholipase L2 (2-acylglycerophosphoglycerol, n-C14:0)
   2-Acyl-sn-glycero-3-phosphoglycerol (n-C14:0) + H2O -> Glycerophosphoglycerol + H+ + Tetradecanoate (n-C14:0)  (cytosol)
   Genes: pldB [KPN_04321]

138. Lysophospholipase L2 (2-acylglycerophosphoglycerol, n-C14:1)
   2-Acyl-sn-glycero-3-phosphoglycerol (n-C14:1) + H2O -> Glycerophosphoglycerol + H+ + Tetradecenoate (n-C14:1)  (cytosol)
   Genes: pldB [KPN_04321]

139. Lysophospholipase L2 (2-acylglycerophosphoglycerol, n-C16:0)
   2-Acyl-sn-glycero-3-phosphoglycerol (n-C16:0) + H2O -> Glycerophosphoglycerol + H+ + Hexadecanoate (n-C16:0)  (cytosol)
   Genes: pldB [KPN_04321]

140. Lysophospholipase L2 (2-acylglycerophosphoglycerol, n-C16:1)
   2-Acyl-sn-glycero-3-phosphoglycerol (n-C16:1) + H2O -> Glycerophosphoglycerol + H+ + Hexadecenoate (n-C16:1)  (cytosol)
   Genes: pldB [KPN_04321]

141. Lysophospholipase L2 (2-acylglycerophosphoglycerol, n-C18:0)
   2-Acyl-sn-glycero-3-phosphoglycerol (n-C18:0) + H2O -> Glycerophosphoglycerol + H+ + Octadecanoate (n-C18:0)  (cytosol)
   Genes: pldB [KPN_04321]

142. Lysophospholipase L2 (2-acylglycerophosphoglycerol, n-C18:1)
   2-Acyl-sn-glycero-3-phosphoglycerol (n-C18:1) + H2O -> Glycerophosphoglycerol + H+ + Octadecenoate (n-C18:1)  (cytosol)
   Genes: pldB [KPN_04321]

143. Phosphatidate phosphatase (periplasmic, n-C12:0)
   H2O + 1,2-didodecanoyl-sn-glycerol 3-phosphate -> 1,2-Diacyl-sn-glycerol (didodecanoyl, n-C12:0) + Phosphate  (periplasm)
   Genes: pgpB [KPN_01274]

144. Phosphatidate phosphatase (periplasmic, n-C14:0)
   H2O + 1,2-ditetradecanoyl-sn-glycerol 3-phosphate -> 1,2-Diacyl-sn-glycerol (ditetradecanoyl, n-C14:0) + Phosphate  (periplasm)
   Genes: pgpB [KPN_01274]

145. Phosphatidate phosphatase (periplasmic, n-C14:1)
   H2O + 1,2-ditetradec-7-enoyl-sn-glycerol 3-phosphate -> 1,2-Diacyl-sn-glycerol (ditetradec-7-enoyl, n-C14:1) + Phosphate  (periplasm)
   Genes: pgpB [KPN_01274]

146. Phosphatidate phosphatase (periplasmic, n-C16:0), EC 3.1.3.4
   H2O + 1,2-dihexadecanoyl-sn-glycerol 3-phosphate -> 1,2-Diacyl-sn-glycerol (dihexadecanoyl, n-C16:0) + Phosphate  (periplasm)
   Genes: pgpB [KPN_01274]

147. Phosphatidate phosphatase (periplasmic, n-C16:1)
   H2O + 1,2-dihexadec-9-enoyl-sn-glycerol 3-phosphate -> 1,2-Diacyl-sn-glycerol (dihexadec-9-enoyl, n-C16:1) + Phosphate  (periplasm)
   Genes: pgpB [KPN_01274]

148. Phosphatidate phosphatase (periplasmic, n-C18:0)
   H2O + 1,2-dioctadecanoyl-sn-glycerol 3-phosphate -> 1,2-Diacyl-sn-glycerol (dioctadecanoyl, n-C18:0) + Phosphate  (periplasm)
   Genes: pgpB [KPN_01274]

149. Phosphatidate phosphatase (periplasmic, n-C18:1)
   H2O + 1,2-dioctadec-11-enoyl-sn-glycerol 3-phosphate -> 1,2-Diacyl-sn-glycerol (dioctadec-11-enoyl, n-C18:1) + Phosphate  (periplasm)
   Genes: pgpB [KPN_01274]

150. Phosphatidylglycerol phosphate phosphatase (periplasm, n-C14:0), EC 3.1.3.27
   H2O + Phosphatidylglycerophosphate (didodecanoyl, n-C12:0) -> Phosphatidylglycerol (didodecanoyl, n-C12:0) + Phosphate  (periplasm)
   Genes: pgpA [KPN_00370] or pgpB [KPN_01274]

151. Phospholipase A1 (phosphatidylglycerol, n-C12:0) (periplasm)
   H2O + Phosphatidylglycerol (didodecanoyl, n-C12:0) -> 2-Acyl-sn-glycero-3-phosphoglycerol (n-C12:0) + Dodecanoate (n-C12:0) + H+  (periplasm)
   Genes: pldA [KPN_04316]

152. Phospholipase A2 (phosphatidylglycerol, n-C12:0) (periplasm)
   H2O + Phosphatidylglycerol (didodecanoyl, n-C12:0) -> 1-Acyl-sn-glycero-3-phosphoglycerol (n-C12:0) + Dodecanoate (n-C12:0) + H+  (periplasm)
   Genes: pldA [KPN_04316]

153. Phosphatidylglycerol phosphate phosphatase (periplasm, n-C14:0)
   H2O + Phosphatidylglycerophosphate (ditetradecanoyl, n-C14:0) -> Phosphatidylglycerol (ditetradecanoyl, n-C14:0) + Phosphate  (periplasm)
   Genes: pgpB [KPN_01274] or pgpA [KPN_00370]

154. Phospholipase A1 (phosphatidylglycerol, n-C14:0) (periplasm)
   H2O + Phosphatidylglycerol (ditetradecanoyl, n-C14:0) -> 2-Acyl-sn-glycero-3-phosphoglycerol (n-C14:0) + H+ + Tetradecanoate (n-C14:0)  (periplasm)
   Genes: pldA [KPN_04316]

155. Phospholipase A2 (phosphatidylglycerol, n-C14:0) (periplasm)
   H2O + Phosphatidylglycerol (ditetradecanoyl, n-C14:0) -> 1-Acyl-sn-glycero-3-phosphoglycerol (n-C14:0) + H+ + Tetradecanoate (n-C14:0)  (periplasm)
   Genes: pldA [KPN_04316]

156. Phosphatidylglycerol phosphate phosphatase (periplasm, n-C14:1)
   H2O + Phosphatidylglycerophosphate (ditetradec-7-enoyl, n-C14:1) -> Phosphatidylglycerol (ditetradec-7-enoyl, n-C14:1) + Phosphate  (periplasm)
   Genes: pgpB [KPN_01274] or pgpA [KPN_00370]

157. Phospholipase A1 (phosphatidylglycerol, n-C14:1) (periplasm)
   H2O + Phosphatidylglycerol (ditetradec-7-enoyl, n-C14:1) -> 2-Acyl-sn-glycero-3-phosphoglycerol (n-C14:1) + H+ + Tetradecenoate (n-C14:1)  (periplasm)
   Genes: pldA [KPN_04316]

158. Phospholipase A2 (phosphatidylglycerol, n-C14:1) (periplasm)
   H2O + Phosphatidylglycerol (ditetradec-7-enoyl, n-C14:1) -> 1-Acyl-sn-glycero-3-phosphoglycerol (n-C14:1) + H+ + Tetradecenoate (n-C14:1)  (periplasm)
   Genes: pldA [KPN_04316]

159. Phosphatidylglycerol phosphate phosphatase (periplasm, n-C16:0), EC 3.1.3.27
   H2O + Phosphatidylglycerophosphate (dihexadecanoyl, n-C16:0) -> Phosphatidylglycerol (dihexadecanoyl, n-C16:0) + Phosphate  (periplasm)
   Genes: pgpA [KPN_00370] or pgpB [KPN_01274]

160. Phospholipase A1 (phosphatidylglycerol, n-C16:0) (periplasm)
   H2O + Phosphatidylglycerol (dihexadecanoyl, n-C16:0) -> 2-Acyl-sn-glycero-3-phosphoglycerol (n-C16:0) + H+ + Hexadecanoate (n-C16:0)  (periplasm)
   Genes: pldA [KPN_04316]

161. Phospholipase A2 (phosphatidylglycerol, n-C16:0) (periplasm)
   H2O + Phosphatidylglycerol (dihexadecanoyl, n-C16:0) -> 1-Acyl-sn-glycero-3-phosphoglycerol (n-C16:0) + H+ + Hexadecanoate (n-C16:0)  (periplasm)
   Genes: pldA [KPN_04316]

162. Phosphatidylglycerol phosphate phosphatase (periplasm, n-C16:1), EC 3.1.3.27
   H2O + Phosphatidylglycerophosphate (dihexadec-9-enoyl, n-C16:1) -> Phosphatidylglycerol (dihexadec-9-enoyl, n-C16:1) + Phosphate  (periplasm)
   Genes: pgpB [KPN_01274] or pgpA [KPN_00370]

163. Phospholipase A1 (phosphatidylglycerol, n-C16:1) (periplasm)
   H2O + Phosphatidylglycerol (dihexadec-9-enoyl, n-C16:1) -> 2-Acyl-sn-glycero-3-phosphoglycerol (n-C16:1) + H+ + Hexadecenoate (n-C16:1)  (periplasm)
   Genes: pldA [KPN_04316]

164. Phospholipase A2 (phosphatidylglycerol, n-C16:1) (periplasm)
   H2O + Phosphatidylglycerol (dihexadec-9-enoyl, n-C16:1) -> 1-Acyl-sn-glycero-3-phosphoglycerol (n-C16:1) + H+ + Hexadecenoate (n-C16:1)  (periplasm)
   Genes: pldA [KPN_04316]

165. Phosphatidylglycerol phosphate phosphatase (periplasm, n-C18:0), EC 3.1.3.27
   H2O + Phosphatidylglycerophosphate (dioctadecanoyl, n-C18:0) -> Phosphatidylglycerol (dioctadecanoyl, n-C18:0) + Phosphate  (periplasm)
   Genes: pgpA [KPN_00370] or pgpB [KPN_01274]

166. Phospholipase A1 (phosphatidylglycerol, n-C18:0) (periplasm)
   H2O + Phosphatidylglycerol (dioctadecanoyl, n-C18:0) -> 2-Acyl-sn-glycero-3-phosphoglycerol (n-C18:0) + H+ + Octadecanoate (n-C18:0)  (periplasm)
   Genes: pldA [KPN_04316]

167. Phospholipase A2 (phosphatidylglycerol, n-C18:0) (periplasm)
   H2O + Phosphatidylglycerol (dioctadecanoyl, n-C18:0) -> 1-Acyl-sn-glycero-3-phosphoglycerol (n-C18:0) + H+ + Octadecanoate (n-C18:0)  (periplasm)
   Genes: pldA [KPN_04316]

168. Phosphatidylglycerol phosphate phosphatase (periplasm, n-C18:1), EC 3.1.3.27
   H2O + Phosphatidylglycerophosphate (dioctadec-11-enoyl, n-C18:1) -> Phosphatidylglycerol (dioctadec-11-enoyl, n-C18:1) + Phosphate  (periplasm)
   Genes: pgpA [KPN_00370] or pgpB [KPN_01274]

169. Phospholipase A1 (phosphatidylglycerol, n-C18:1) (periplasm)
   H2O + Phosphatidylglycerol (dioctadec-11-enoyl, n-C18:1) -> 2-Acyl-sn-glycero-3-phosphoglycerol (n-C18:1) + H+ + Octadecenoate (n-C18:1)  (periplasm)
   Genes: pldA [KPN_04316]

170. Phospholipase A2 (phosphatidylglycerol, n-C18:1) (periplasm)
   H2O + Phosphatidylglycerol (dioctadec-11-enoyl, n-C18:1) -> 1-Acyl-sn-glycero-3-phosphoglycerol (n-C18:1) + H+ + Octadecenoate (n-C18:1)  (periplasm)
   Genes: pldA [KPN_04316]

171. Phospholipase A1 (phosphatidate, n-C12:0) (periplasm), EC 3.1.1.32
   H2O + 1,2-didodecanoyl-sn-glycerol 3-phosphate -> 2-dodecanoyl-sn-glycerol 3-phosphate + Dodecanoate (n-C12:0)  (periplasm)
   Genes: pldA [KPN_04316]

172. Phospholipase A1 (phosphatidate, n-C14:0) (periplasm), EC 3.1.1.32
   H2O + 1,2-ditetradecanoyl-sn-glycerol 3-phosphate -> 2-tetradecanoyl-sn-glycerol 3-phosphate + Tetradecanoate (n-C14:0)  (periplasm)
   Genes: pldA [KPN_04316]

173. Phospholipase A1 (phosphatidate, n-C14:1) (periplasm), EC 3.1.1.32
   H2O + 1,2-ditetradec-7-enoyl-sn-glycerol 3-phosphate -> 2-tetradec-7-enoyl-sn-glycerol 3-phosphate + Tetradecenoate (n-C14:1)  (periplasm)
   Genes: pldA [KPN_04316]

174. Phospholipase A1 (phosphatidate, n-C16:0) (periplasm), EC 3.1.1.32
   H2O + 1,2-dihexadecanoyl-sn-glycerol 3-phosphate -> 2-hexadecanoyl-sn-glycerol 3-phosphate + Hexadecanoate (n-C16:0)  (periplasm)
   Genes: pldA [KPN_04316]

175. Phospholipase A1 (phosphatidate, n-C16:1) (periplasm)
   H2O + 1,2-dihexadec-9-enoyl-sn-glycerol 3-phosphate -> 2-hexadec-9-enoyl-sn-glycerol 3-phosphate + Hexadecenoate (n-C16:1)  (periplasm)
   Genes: pldA [KPN_04316]

176. Phospholipase A1 (phosphatidate, n-C18:0) (periplasm), EC 3.1.1.32
   H2O + 1,2-dioctadecanoyl-sn-glycerol 3-phosphate -> 2-octadecanoyl-sn-glycerol 3-phosphate + Octadecanoate (n-C18:0)  (periplasm)
   Genes: pldA [KPN_04316]

177. Phospholipase A1 (phosphatidate, n-C18:1) (periplasm)
   H2O + 1,2-dioctadec-11-enoyl-sn-glycerol 3-phosphate -> 2-octadec-11-enoyl-sn-glycerol 3-phosphate + Octadecenoate (n-C18:1)  (periplasm)
   Genes: pldA [KPN_04316]

178. Phospholipase A1 (phosphatidylethanolamine, n-C12:0) (periplasm)
   H2O + Phosphatidylethanolamine (didodecanoyl, n-C12:0) -> 2-Acyl-sn-glycero-3-phosphoethanolamine (n-C12:0) + Dodecanoate (n-C12:0) + H+  (periplasm)
   Genes: pldA [KPN_04316]

179. Phospholipase A1 (phosphatidylethanolamine, n-C14:0) (periplasm)
   H2O + Phosphatidylethanolamine (ditetradecanoyl, n-C14:0) -> 2-Acyl-sn-glycero-3-phosphoethanolamine (n-C14:0) + H+ + Tetradecanoate (n-C14:0)  (periplasm)
   Genes: pldA [KPN_04316]

180. Phospholipase A1 (phosphatidylethanolamine, n-C14:1) (periplasm)
   H2O + Phosphatidylethanolamine (ditetradec-7-enoyl, n-C14:1) -> 2-Acyl-sn-glycero-3-phosphoethanolamine (n-C14:1) + H+ + Tetradecenoate (n-C14:1)  (periplasm)
   Genes: pldA [KPN_04316]

181. Phospholipase A1 (phosphatidylethanolamine, n-C16:0) (periplasm), EC 3.1.1.32
   H2O + Phosphatidylethanolamine (dihexadecanoyl, n-C16:0) -> 2-Acyl-sn-glycero-3-phosphoethanolamine (n-C16:0) + H+ + Hexadecanoate (n-C16:0)  (periplasm)
   Genes: pldA [KPN_04316]

182. Phospholipase A1 (phosphatidylethanolamine, n-C16:1) (periplasm)
   H2O + Phosphatidylethanolamine (dihexadec-9enoyl, n-C16:1) -> 2-Acyl-sn-glycero-3-phosphoethanolamine (n-C16:1) + H+ + Hexadecenoate (n-C16:1)  (periplasm)
   Genes: pldA [KPN_04316]

183. Phospholipase A1 (phosphatidylethanolamine, n-C18:0) (periplasm), EC 3.1.1.32
   H2O + Phosphatidylethanolamine (dioctadecanoyl, n-C18:0) -> 2-Acyl-sn-glycero-3-phosphoethanolamine (n-C18:0) + H+ + Octadecanoate (n-C18:0)  (periplasm)
   Genes: pldA [KPN_04316]

184. Phospholipase A1 (phosphatidylethanolamine, n-C18:1) (periplasm)
   H2O + Phosphatidylethanolamine (dioctadec-11-enoyl, n-C18:1) -> 2-Acyl-sn-glycero-3-phosphoethanolamine (n-C18:1) + H+ + Octadecenoate (n-C18:1)  (periplasm)
   Genes: pldA [KPN_04316]

185. Phospholipase A2 (phosphatidate, n-C12:0) (periplasm), EC 3.1.1.4
   H2O + 1,2-didodecanoyl-sn-glycerol 3-phosphate -> 1-dodecanoyl-sn-glycerol 3-phosphate + Dodecanoate (n-C12:0) + H+  (periplasm)
   Genes: pldA [KPN_04316]

186. Phospholipase A2 (phosphatidate, n-C14:0) (periplasm), EC 3.1.1.4
   H2O + 1,2-ditetradecanoyl-sn-glycerol 3-phosphate -> 1-tetradecanoyl-sn-glycerol 3-phosphate + H+ + Tetradecanoate (n-C14:0)  (periplasm)
   Genes: pldA [KPN_04316]

187. Phospholipase A2 (phosphatidate, n-C14:1) (periplasm), EC 3.1.1.4
   H2O + 1,2-ditetradec-7-enoyl-sn-glycerol 3-phosphate -> 1-tetradec-7-enoyl-sn-glycerol 3-phosphate + H+ + Tetradecenoate (n-C14:1)  (periplasm)
   Genes: pldA [KPN_04316]

188. Phospholipase A2 (phosphatidate, n-C16:0) (periplasm), EC 3.1.1.4
   H2O + 1,2-dihexadecanoyl-sn-glycerol 3-phosphate -> 1-hexadecanoyl-sn-glycerol 3-phosphate + H+ + Hexadecanoate (n-C16:0)  (periplasm)
   Genes: pldA [KPN_04316]

189. Phospholipase A2 (phosphatidate, n-C18:0) (periplasm), EC 3.1.1.4
   H2O + 1,2-dioctadecanoyl-sn-glycerol 3-phosphate -> 1-octadecanoyl-sn-glycerol 3-phosphate + H+ + Octadecanoate (n-C18:0)  (periplasm)
   Genes: pldA [KPN_04316]

190. Phospholipase A2 (phosphatidate, n-C18:1) (periplasm)
   H2O + 1,2-dioctadec-11-enoyl-sn-glycerol 3-phosphate -> 1-octadec-11-enoyl-sn-glycerol 3-phosphate + H+ + Octadecenoate (n-C18:1)  (periplasm)
   Genes: pldA [KPN_04316]

191. Phospholipase A2 (phosphatidylethanolamine, n-C12:0) (periplasm)
   H2O + Phosphatidylethanolamine (didodecanoyl, n-C12:0) -> 1-Acyl-sn-glycero-3-phosphoethanolamine (n-C12:0) + Dodecanoate (n-C12:0) + H+  (periplasm)
   Genes: pldA [KPN_04316]

192. Phospholipase A2 (phosphatidylethanolamine, n-C14:0) (periplasm)
   H2O + Phosphatidylethanolamine (ditetradecanoyl, n-C14:0) -> 1-Acyl-sn-glycero-3-phosphoethanolamine (n-C14:0) + H+ + Tetradecanoate (n-C14:0)  (periplasm)
   Genes: pldA [KPN_04316]

193. Phospholipase A2 (phosphatidylethanolamine, n-C14:1) (periplasm)
   H2O + Phosphatidylethanolamine (ditetradec-7-enoyl, n-C14:1) -> 1-Acyl-sn-glycero-3-phosphoethanolamine (n-C14:1) + H+ + Tetradecenoate (n-C14:1)  (periplasm)
   Genes: pldA [KPN_04316]

194. Phospholipase A2 (phosphatidylethanolamine, n-C16:0) (periplasm)
   H2O + Phosphatidylethanolamine (dihexadecanoyl, n-C16:0) -> 1-Acyl-sn-glycero-3-phosphoethanolamine (n-C16:0) + H+ + Hexadecanoate (n-C16:0)  (periplasm)
   Genes: pldA [KPN_04316]

195. Phospholipase A2 (phosphatidylethanolamine, n-C16:1) (periplasm)
   H2O + Phosphatidylethanolamine (dihexadec-9enoyl, n-C16:1) -> 1-Acyl-sn-glycero-3-phosphoethanolamine (n-C16:1) + H+ + Hexadecenoate (n-C16:1)  (periplasm)
   Genes: pldA [KPN_04316]

196. Phospholipase A2 (phosphatidylethanolamine, n-C18:0) (periplasm)
   H2O + Phosphatidylethanolamine (dioctadecanoyl, n-C18:0) -> 1-Acyl-sn-glycero-3-phosphoethanolamine (n-C18:0) + H+ + Octadecanoate (n-C18:0)  (periplasm)
   Genes: pldA [KPN_04316]

197. Phospholipase A2 (phosphatidylethanolamine, n-C18:1) (periplasm)
   H2O + Phosphatidylethanolamine (dioctadec-11-enoyl, n-C18:1) -> 1-Acyl-sn-glycero-3-phosphoethanolamine (n-C18:1) + H+ + Octadecenoate (n-C18:1)  (periplasm)
   Genes: pldA [KPN_04316]